scfa_id (SysBioChalmers/nomenclature-toolbox): Thiamine metabolism
Organism: an organism or community that the file does not name
4 reactions and 2 genes.
The model file names no subsystems; reactions are grouped by the subsystem or pathway that their identifiers have in BiGG, VMH, KEGG or MetaCyc, so a group may be only a fragment of its pathway.

reaction | equation | compartment | EC | gene rule | PMID
1-Deoxy-D-xylulose-5-phosphate pyruvate-lyase (carboxylating) | H+ + Glyceraldehyde3-phosphate + Pyruvate -> CO2 + 1-deoxy-D-xylulose5-phosphate | cytosol | 2.2.1.7 | kb|g.84.peg.1168 | -
ATP:4-methyl-5-(2-hydroxyethyl)-thiazole 2-phosphotransferase | ADP + 4-Methyl-5--2-phosphoethyl-thiazole -> ATP + 4-Methyl-5--2-hydroxyethyl-thiazole | cytosol | 2.7.1.50 | unknown gene | -
Thiamin hydrolase | H+ + 4-Methyl-5--2-hydroxyethyl-thiazole + Toxopyrimidine -> H2O + Thiamin | cytosol | 3.5.99.2 | unknown gene | -
ATP:thiamin pyrophosphotransferase | ATP + Thiamin <-> AMP + TPP | cytosol | 2.7.6.2 | kb|g.84.peg.1902 | -

Genes: kb|g.84.peg.1168, kb|g.84.peg.1902